Biosynthesis of secondary metabolites - Bradyrhizobium sediminis (part 2 of 2)
KEGG pathway bsei01110
Organism: Bradyrhizobium sediminis (Prokaryotes > Bacteria > Alphaproteobacteria > Bradyrhizobium)
Genes are placed on KEGG's reference pathway by orthology. The organism may not use every step.
Only part of this genome's gene assignments is listed here.

Further reactions:
* Acetate <=> Acetyl-CoA. ATP + Acetate + CoA <=> AMP + Diphosphate + Acetyl-CoA (R00235, EC 6.2.1.1). Catalysed by acetyl-CoA synthetase: acs (KMZ68_01260), KMZ68_05545, acsA (KMZ68_07370), KMZ68_11390.
* cis-beta-D-Glucosyl-2-hydroxycinnamate <=> cis-2-Hydroxycinnamate. cis-beta-D-Glucosyl-2-hydroxycinnamate + H2O <=> cis-2-Hydroxycinnamate + D-Glucose (R04998, EC 3.2.1.21). Catalysed by beta-glucosidase: KMZ68_05755, KMZ68_08505.
* Malonyl-CoA <=> Dodecanoyl-[acyl-carrier protein]. Malonyl-CoA + Acetyl-CoA <=> Dodecanoyl-[acyl-carrier protein] (R11671). Catalysed by 3-oxoacyl-[acyl-carrier protein] reductase: KMZ68_02185, KMZ68_04855, KMZ68_06255, fabG (KMZ68_11975), KMZ68_12575, KMZ68_23110, KMZ68_23115, KMZ68_24975; enoyl-[acyl-carrier protein] reductase I: fabI (KMZ68_00255), fabI (KMZ68_08260); [acyl-carrier-protein] S-malonyltransferase: fabD.
* L-Aspartate <=> Oxaloacetate. L-Aspartate + 2-Oxoglutarate <=> Oxaloacetate + L-Glutamate (R00355, EC 2.6.1.1). Catalysed by aspartate aminotransferase: KMZ68_21490.
* Oxaloacetate <=> Phosphoenolpyruvate. ATP + Oxaloacetate <=> ADP + Phosphoenolpyruvate + CO2 (R00341, EC 4.1.1.49). Catalysed by phosphoenolpyruvate carboxykinase (ATP): KMZ68_24510.
* Pyruvate <=> Phosphoenolpyruvate. ATP + Pyruvate + H2O <=> AMP + Phosphoenolpyruvate + Orthophosphate (R00199, EC 2.7.9.2). Catalysed by pyruvate, water dikinase: ppsA (KMZ68_08515).
* Pyruvate <=> Phosphoenolpyruvate. ATP + Pyruvate <=> ADP + Phosphoenolpyruvate (R00200, EC 2.7.1.40). Catalysed by pyruvate kinase: pyk (KMZ68_05065).
* Pyruvate <=> Acetyl-CoA. Pyruvate + CoA + NAD+ <=> Acetyl-CoA + CO2 + NADH + H+ (R00209, EC 1.2.1.104). Catalysed by pyruvate dehydrogenase E1 component subunit alpha: pdhA (KMZ68_07375), pdhA (KMZ68_14640); pyruvate dehydrogenase E1 component subunit beta: KMZ68_07380, KMZ68_14635; pyruvate dehydrogenase E1 component: KMZ68_09050; dihydrolipoyl dehydrogenase: KMZ68_01915, lpdA; pyruvate dehydrogenase E2 component (dihydrolipoyllysine-residue acetyltransferase): KMZ68_14625.
* Pyruvate <=> Acetyl-CoA. 2 Reduced ferredoxin + Acetyl-CoA + CO2 + 2 H+ <=> 2 Oxidized ferredoxin + Pyruvate + CoA (R01196, EC 1.2.7.11). Catalysed by 2-oxoglutarate/2-oxoacid ferredoxin oxidoreductase subunit alpha: KMZ68_06505; 2-oxoglutarate/2-oxoacid ferredoxin oxidoreductase subunit beta: KMZ68_06500.
* Sinapyl alcohol <=> Syringyl lignin (R03919, EC 1.11.1.21). Catalysed by catalase-peroxidase: katG (KMZ68_11180).
* Dopamine <=> 3,4-Dihydroxyphenylacetaldehyde. Dopamine + H2O + Oxygen <=> 3,4-Dihydroxyphenylacetaldehyde + Ammonia + Hydrogen peroxide (R04300, EC 1.4.3.4). Catalysed by monoamine oxidase: KMZ68_01445.
* L-Tyrosine <=> 3-(4-Hydroxyphenyl)pyruvate. L-Tyrosine + 2-Oxoglutarate <=> 3-(4-Hydroxyphenyl)pyruvate + L-Glutamate (R00734, EC 2.6.1.1, 2.6.1.9). Catalysed by aspartate aminotransferase: KMZ68_21490; histidinol-phosphate aminotransferase: KMZ68_04680.
* Coniferyl alcohol <=> Guaiacyl lignin (R02596, EC 1.11.1.21). Catalysed by catalase-peroxidase: katG.
* 4-Coumaryl alcohol <=> p-Hydroxyphenyl lignin (R04007, EC 1.11.1.21). Catalysed by catalase-peroxidase: katG.
* Dimethylallyl diphosphate <=> tRNA containing 6-isopentenyladenosine. Dimethylallyl diphosphate + tRNA adenine <=> Diphosphate + tRNA containing 6-isopentenyladenosine (R01122, EC 2.5.1.75). Catalysed by tRNA dimethylallyltransferase: miaA (KMZ68_20620).
* Dimethylallyl diphosphate <=> 1-Hydroxy-2-methyl-2-butenyl 4-diphosphate. Dimethylallyl diphosphate + 2 Oxidized ferredoxin + H2O <=> 1-Hydroxy-2-methyl-2-butenyl 4-diphosphate + 2 Reduced ferredoxin + 2 H+ (R08210, EC 1.17.7.4). Catalysed by 4-hydroxy-3-methylbut-2-en-1-yl diphosphate reductase: ispH.
* Menaquinone <=> Menaquinol. Menaquinone + H+ + NADH <=> Menaquinol + NAD+ (R02964, EC 1.6.5.2). Catalysed by NAD(P)H dehydrogenase (quinone): wrbA (KMZ68_22290).
* Phylloquinol <=> Phylloquinone. Phylloquinone + NADH + H+ <=> Phylloquinol + NAD+ (R03816, EC 1.6.5.2). Catalysed by NAD(P)H dehydrogenase (quinone): wrbA.
* 2-Oxoglutarate <=> Succinyl-CoA. 2 Reduced ferredoxin + Succinyl-CoA + CO2 + 2 H+ <=> 2 Oxidized ferredoxin + 2-Oxoglutarate + CoA (R01197, EC 1.2.7.11, 1.2.7.3). Catalysed by 2-oxoglutarate/2-oxoacid ferredoxin oxidoreductase subunit alpha: KMZ68_06505; 2-oxoglutarate/2-oxoacid ferredoxin oxidoreductase subunit beta: KMZ68_06500.
* 2-Oxoglutarate <=> Succinyl-CoA. 2-Oxoglutarate + CoA + NAD+ <=> Succinyl-CoA + CO2 + NADH + H+ (R08549, EC 1.2.1.105). Catalysed by 2-oxoglutarate dehydrogenase E1 component: KMZ68_01895; dihydrolipoyl dehydrogenase: KMZ68_01915, lpdA; 2-oxoglutarate dehydrogenase E2 component (dihydrolipoamide succinyltransferase): odhB (KMZ68_01900).
* L-Glutamate <=> 2-Oxoglutarate. 2 L-Glutamate + NADP+ <=> L-Glutamine + 2-Oxoglutarate + NADPH + H+ (R00114, EC 1.4.1.13). Catalysed by glutamate synthase (NADPH) large chain: gltB (KMZ68_22615).
* L-Glutamate <=> N-Acetyl-L-glutamate. Acetyl-CoA + L-Glutamate <=> CoA + N-Acetyl-L-glutamate (R00259, EC 2.3.1.1). Catalysed by glutamate N-acetyltransferase / amino-acid N-acetyltransferase: argJ (KMZ68_25175).
* N-Acetyl-L-glutamate <=> N-Acetyl-L-glutamate 5-phosphate. ATP + N-Acetyl-L-glutamate <=> ADP + N-Acetyl-L-glutamate 5-phosphate (R02649, EC 2.7.2.8). Catalysed by acetylglutamate kinase: argB (KMZ68_24330).
* Uroporphyrinogen I <=> Coproporphyrinogen I. Uroporphyrinogen I <=> Coproporphyrinogen I + 4 CO2 (R04972, EC 4.1.1.37). Catalysed by uroporphyrinogen decarboxylase: hemE.
* 3-Phospho-D-glycerate <=> 3-Phospho-D-glyceroyl phosphate. ATP + 3-Phospho-D-glycerate <=> ADP + 3-Phospho-D-glyceroyl phosphate (R01512, EC 2.7.2.3). Catalysed by phosphoglycerate kinase: KMZ68_23000.
* 3-Phospho-D-glycerate <=> 3-Phosphonooxypyruvate. 3-Phospho-D-glycerate + NAD+ <=> 3-Phosphonooxypyruvate + NADH + H+ (R01513, EC 1.1.1.95). Catalysed by D-3-phosphoglycerate dehydrogenase / 2-oxoglutarate reductase: KMZ68_09405, KMZ68_10380, KMZ68_13935, KMZ68_21330, serA (KMZ68_21410).
* L-Serine <=> O-Phospho-L-serine. O-Phospho-L-serine + H2O <=> L-Serine + Orthophosphate (R00582, EC 3.1.3.3). Catalysed by phosphoserine phosphatase: serB (KMZ68_20625).
* O-Phospho-L-serine <=> 3-Phosphonooxypyruvate. O-Phospho-L-serine + 2-Oxoglutarate <=> 3-Phosphonooxypyruvate + L-Glutamate (R04173, EC 2.6.1.52). Catalysed by phosphoserine aminotransferase: KMZ68_21415.
* L-Cystathionine <=> L-Homocysteine. L-Cystathionine + H2O <=> L-Homocysteine + Ammonia + Pyruvate (R01286, EC 4.4.1.13). Catalysed by cysteine-S-conjugate beta-lyase: metC (KMZ68_13445).
* L-Homocysteine <=> L-Methionine. 5-Methyltetrahydrofolate + L-Homocysteine <=> Tetrahydrofolate + L-Methionine (R00946, EC 2.1.1.13). Catalysed by 5-methyltetrahydrofolate--homocysteine methyltransferase: metH (KMZ68_23615).
* 2-(2'-Methylthio)ethylmalic acid <=> 3-(2'-Methylthio)ethylmalic acid (R08620, EC 4.2.1.170). Catalysed by 3-isopropylmalate/(R)-2-methylmalate dehydratase large subunit: leuC.
* 2-Oxo-5-methylthiopentanoic acid <=> Homomethionine. 2-Oxo-5-methylthiopentanoic acid + L-Amino acid <=> Homomethionine + 2-Oxo acid (R08622, EC 2.6.1.-). Catalysed by branched-chain amino acid aminotransferase: KMZ68_21855.
* L-Homocysteine <=> L-Methionine. 5-Methyltetrahydropteroyltri-L-glutamate + L-Homocysteine <=> Tetrahydropteroyltri-L-glutamate + L-Methionine (R04405, EC 2.1.1.14). Catalysed by 5-methyltetrahydropteroyltriglutamate--homocysteine methyltransferase: KMZ68_17305.
* D-Glycerate <=> 2-Phospho-D-glycerate. D-Glycerate + ATP <=> 2-Phospho-D-glycerate + ADP (R08572, EC 2.7.1.165). Catalysed by glycerate 2-kinase: KMZ68_23715.
* 2-Phospho-D-glycerate <=> Phosphoenolpyruvate. 2-Phospho-D-glycerate <=> Phosphoenolpyruvate + H2O (R00658, EC 4.2.1.11). Catalysed by enolase 1/2/3: eno (KMZ68_14665).
* 2-Phospho-D-glycerate <=> 3-Phospho-D-glycerate (R01518, EC 5.4.2.11, 5.4.2.12). Catalysed by 2,3-bisphosphoglycerate-dependent phosphoglycerate mutase: KMZ68_00730; 2,3-bisphosphoglycerate-independent phosphoglycerate mutase: gpmI (KMZ68_10595).
* Ammonia <=> L-Glutamine. L-Glutamine + H2O <=> L-Glutamate + Ammonia (R00256, EC 3.5.1.2, 6.3.5.5). Catalysed by glutaminase: glsA (KMZ68_14680); carbamoyl-phosphate synthase large subunit: carB; carbamoyl-phosphate synthase small subunit: carA; phosphoribosylformylglycinamidine synthase subunit PurQ / glutaminase: purQ (KMZ68_17845).
* L-Proline <=> (S)-1-Pyrroline-5-carboxylate. L-Proline + Quinone <=> (S)-1-Pyrroline-5-carboxylate + Hydroquinone (R01253, EC 1.5.5.2). Catalysed by RHH-type transcriptional regulator, proline utilization regulon repressor / proline dehydrogenase / delta 1-pyrroline-5-carboxylate dehydrogenase: putA (KMZ68_05835).
* ATP + Glycerol <=> ADP + sn-Glycerol 3-phosphate (R00847, EC 2.7.1.30). Catalysed by glycerol kinase: glpK (KMZ68_23650).
* Links D-Glyceraldehyde and D-Glycerate. D-Glyceraldehyde + NAD+ + H2O <=> D-Glycerate + NADH + H+ (R01752, EC 1.2.1.3). Catalysed by aldehyde dehydrogenase (NAD+): KMZ68_09055.
* CDP-diacylglycerol <=> Phosphatidylserine. CDP-diacylglycerol + L-Serine <=> CMP + Phosphatidylserine (R01800, EC 2.7.8.8). Catalysed by CDP-diacylglycerol---serine O-phosphatidyltransferase: pssA (KMZ68_10830).
* Phosphatidylserine <=> Phosphatidylethanolamine. Phosphatidylserine <=> Phosphatidylethanolamine + CO2 (R02055, EC 4.1.1.65). Catalysed by phosphatidylserine decarboxylase: psd (KMZ68_21130).
* Phosphatidate <=> 1-Acyl-sn-glycerol 3-phosphate. Phosphatidate + CoA <=> 1-Acyl-sn-glycerol 3-phosphate + Acyl-CoA (R02241, EC 2.3.1.51). Catalysed by 1-acyl-sn-glycerol-3-phosphate acyltransferase: KMZ68_04660.
* 1,2-Diacyl-sn-glycerol <=> Phosphatidate. ATP + 1,2-Diacyl-sn-glycerol <=> ADP + Phosphatidate (R02240, EC 2.7.1.107). Catalysed by diacylglycerol kinase (ATP): KMZ68_10775.
* Phosphatidylethanolamine <=> Phosphatidyl-N-methylethanolamine. S-Adenosyl-L-methionine + Phosphatidylethanolamine <=> S-Adenosyl-L-homocysteine + Phosphatidyl-N-methylethanolamine (R02056, EC 2.1.1.17). Catalysed by phosphatidylethanolamine/phosphatidyl-N-methylethanolamine N-methyltransferase: KMZ68_00755, KMZ68_21145.
* Phosphatidyl-N-methylethanolamine <=> Phosphatidyl-N-dimethylethanolamine. S-Adenosyl-L-methionine + Phosphatidyl-N-methylethanolamine <=> S-Adenosyl-L-homocysteine + Phosphatidyl-N-dimethylethanolamine (R03424, EC 2.1.1.71). Catalysed by phosphatidylethanolamine/phosphatidyl-N-methylethanolamine N-methyltransferase: KMZ68_00755, KMZ68_21145.
* Phosphatidyl-N-dimethylethanolamine <=> Phosphatidylcholine. S-Adenosyl-L-methionine + Phosphatidyl-N-dimethylethanolamine <=> S-Adenosyl-L-homocysteine + Phosphatidylcholine (R01320, EC 2.1.1.71). Catalysed by phosphatidylethanolamine/phosphatidyl-N-methylethanolamine N-methyltransferase: KMZ68_00755, KMZ68_21145.
* ADP <=> ATP. ATP + NDP <=> ADP + Nucleoside triphosphate (R00331, EC 2.7.4.6). Catalysed by nucleoside-diphosphate kinase: ndk (KMZ68_12070).
* L-Ornithine <=> L-Glutamate 5-semialdehyde. L-Ornithine + 2-Oxoglutarate <=> L-Glutamate 5-semialdehyde + L-Glutamate (R00667, EC 2.6.1.13). Catalysed by ornithine--oxo-acid transaminase: hpnO (KMZ68_09750).
* N-Acetyl-L-glutamate 5-semialdehyde <=> N-Acetyl-L-glutamate 5-phosphate. N-Acetyl-L-glutamate 5-semialdehyde + Orthophosphate + NADP+ <=> N-Acetyl-L-glutamate 5-phosphate + NADPH + H+ (R03443, EC 1.2.1.38). Catalysed by N-acetyl-gamma-glutamyl-phosphate reductase: argC (KMZ68_12790).
* sn-Glycerol 3-phosphate <=> Glycerone phosphate. sn-Glycerol 3-phosphate + NAD+ <=> Glycerone phosphate + NADH + H+ (R00842, EC 1.1.1.94). Catalysed by glycerol-3-phosphate dehydrogenase (NAD(P)+): KMZ68_01280.
* sn-Glycerol 3-phosphate <=> Glycerone phosphate. sn-Glycerol 3-phosphate + NADP+ <=> Glycerone phosphate + NADPH + H+ (R00844, EC 1.1.1.94). Catalysed by glycerol-3-phosphate dehydrogenase (NAD(P)+): KMZ68_01280.
* sn-Glycerol 3-phosphate <=> 1-Acyl-sn-glycerol 3-phosphate. Acyl phosphate + sn-Glycerol 3-phosphate <=> 1-Acyl-sn-glycerol 3-phosphate + Orthophosphate (R12241, EC 2.3.1.275). Catalysed by acyl phosphate:glycerol-3-phosphate acyltransferase: plsY (KMZ68_15865).
* D-Ribulose 5-phosphate <=> D-Xylulose 5-phosphate (R01529, EC 5.1.3.1). Catalysed by ribulose-phosphate 3-epimerase: KMZ68_17630, KMZ68_20315.
* 2-Polyprenyl-6-methoxy-1,4-benzoquinone <=> 2-Polyprenyl-3-methyl-6-methoxy-1,4-benzoquinone. 2-Polyprenyl-6-methoxy-1,4-benzoquinone + S-Adenosyl-L-methionine <=> 2-Polyprenyl-3-methyl-6-methoxy-1,4-benzoquinone + S-Adenosyl-L-homocysteine (R08774). Catalysed by demethylmenaquinone methyltransferase / 2-methoxy-6-polyprenyl-1,4-benzoquinol methylase: ubiE.
* D-Fructose 6-phosphate <=> D-Fructose 1,6-bisphosphate. ATP + D-Fructose 6-phosphate <=> ADP + D-Fructose 1,6-bisphosphate (R00756, EC 2.7.1.11). Catalysed by 6-phosphofructokinase 2: KMZ68_08495.
* D-Fructose 1,6-bisphosphate <=> Glycerone phosphate + D-Glyceraldehyde 3-phosphate (R01068, EC 4.1.2.13). Catalysed by fructose-bisphosphate aldolase, class I: KMZ68_23010; fructose-bisphosphate aldolase, class II: fba (KMZ68_20335), fba (KMZ68_23005).
* D-Glyceraldehyde 3-phosphate <=> Glycerone phosphate (R01015, EC 5.3.1.1). Catalysed by triosephosphate isomerase (TIM): tpiA (KMZ68_14720).
* D-Glyceraldehyde 3-phosphate <=> 3-Phospho-D-glyceroyl phosphate. D-Glyceraldehyde 3-phosphate + Orthophosphate + NAD+ <=> 3-Phospho-D-glyceroyl phosphate + NADH + H+ (R01061, EC 1.2.1.12). Catalysed by glyceraldehyde 3-phosphate dehydrogenase (phosphorylating): gap (KMZ68_22995).
* D-Glyceraldehyde 3-phosphate + D-Fructose 6-phosphate <=> D-Erythrose 4-phosphate + D-Xylulose 5-phosphate. D-Fructose 6-phosphate + D-Glyceraldehyde 3-phosphate <=> D-Erythrose 4-phosphate + D-Xylulose 5-phosphate (R01067, EC 2.2.1.1). Catalysed by transketolase: tkt (KMZ68_20340), tkt (KMZ68_22990).
* D-Glyceraldehyde 3-phosphate + Sedoheptulose 7-phosphate <=> D-Xylulose 5-phosphate + D-Ribose 5-phosphate. Sedoheptulose 7-phosphate + D-Glyceraldehyde 3-phosphate <=> D-Ribose 5-phosphate + D-Xylulose 5-phosphate (R01641, EC 2.2.1.1). Catalysed by transketolase: tkt.
* D-Ribose 5-phosphate <=> D-Ribulose 5-phosphate (R01056, EC 5.3.1.6). Catalysed by ribose 5-phosphate isomerase A: rpiA (KMZ68_10715).
* D-Glyceraldehyde 3-phosphate + Sedoheptulose 7-phosphate <=> D-Erythrose 4-phosphate + D-Fructose 6-phosphate. Sedoheptulose 7-phosphate + D-Glyceraldehyde 3-phosphate <=> D-Erythrose 4-phosphate + D-Fructose 6-phosphate (R08575, EC 2.2.1.2). Catalysed by transaldolase / glucose-6-phosphate isomerase: KMZ68_06460.
* D-Fructose 6-phosphate <=> D-Fructose 1,6-bisphosphate. D-Fructose 1,6-bisphosphate + H2O <=> D-Fructose 6-phosphate + Orthophosphate (R00762, EC 3.1.3.11). Catalysed by fructose-1,6-bisphosphatase I: KMZ68_20350; fructose-1,6-bisphosphatase II / sedoheptulose-1,7-bisphosphatase: glpX (KMZ68_12825).
* 2-Oxoadipate <=> Glutaryl-CoA. 2-Oxoadipate + CoA + NAD+ <=> Glutaryl-CoA + CO2 + NADH + H+ (R01933, EC 1.2.1.-). Catalysed by dihydrolipoyl dehydrogenase: KMZ68_01915, lpdA; 2-oxoglutarate dehydrogenase E2 component (dihydrolipoamide succinyltransferase): odhB.
* Indole <=> L-Tryptophan. L-Serine + Indole <=> L-Tryptophan + H2O (R00674, EC 4.2.1.20). Catalysed by tryptophan synthase alpha chain: trpA; tryptophan synthase beta chain: trpB.
* L-Arginine <=> Urea + L-Ornithine. L-Arginine + H2O <=> L-Ornithine + Urea (R00551, EC 3.5.3.1). Catalysed by arginase: rocF (KMZ68_24505).
* Urea-1-carboxylate <=> CO2. Urea-1-carboxylate + H2O <=> 2 CO2 + 2 Ammonia (R00005, EC 3.5.1.54). Catalysed by allophanate hydrolase: atzF (KMZ68_03340).
* Propanoyl-CoA <=> (S)-Methylmalonyl-CoA. ATP + Propanoyl-CoA + HCO3- <=> ADP + Orthophosphate + (S)-Methylmalonyl-CoA (R01859, EC 6.4.1.3). Catalysed by propionyl-CoA carboxylase alpha subunit: KMZ68_16225; propionyl-CoA carboxylase beta subunit: KMZ68_16455.
* Isocitrate <=> Oxalosuccinate. Isocitrate + NADP+ <=> Oxalosuccinate + NADPH + H+ (R01899, EC 1.1.1.42). Catalysed by isocitrate dehydrogenase: KMZ68_17930.
* Oxalosuccinate <=> 2-Oxoglutarate. Oxalosuccinate <=> 2-Oxoglutarate + CO2 (R00268, EC 1.1.1.42). Catalysed by isocitrate dehydrogenase: KMZ68_17930.
* (S)-Malate <=> Fumarate. (S)-Malate <=> Fumarate + H2O (R01082, EC 4.2.1.2). Catalysed by fumarate hydratase, class I: KMZ68_18160; fumarate hydratase, class II: fumC (KMZ68_20690).
* D-Glucose 1-phosphate <=> alpha-D-Glucose 6-phosphate (R00959, EC 5.4.2.2). Catalysed by phosphoglucomutase: pgm (KMZ68_21670); phosphomannomutase / phosphoglucomutase: KMZ68_24425.
* alpha-D-Glucose 6-phosphate <=> beta-D-Glucose 6-phosphate (R02739, EC 5.3.1.9). Catalysed by transaldolase / glucose-6-phosphate isomerase: KMZ68_06460.
* 6-Phospho-D-gluconate <=> D-Ribulose 5-phosphate. 6-Phospho-D-gluconate + NADP+ <=> D-Ribulose 5-phosphate + CO2 + NADPH + H+ (R01528, EC 1.1.1.44). Catalysed by 6-phosphogluconate dehydrogenase: gnd (KMZ68_06455).
* 6-Phospho-D-gluconate <=> D-Ribulose 5-phosphate. 6-Phospho-D-gluconate + NAD+ <=> D-Ribulose 5-phosphate + CO2 + NADH + H+ (R10221, EC 1.1.1.343). Catalysed by 6-phosphogluconate dehydrogenase: gnd.
* alpha-D-Glucose 6-phosphate <=> beta-D-Fructose 6-phosphate (R02740, EC 5.3.1.9). Catalysed by transaldolase / glucose-6-phosphate isomerase: KMZ68_06460.
* alpha-D-Glucose 6-phosphate <=> D-Fructose 6-phosphate (R13199, EC 5.3.1.9). Catalysed by transaldolase / glucose-6-phosphate isomerase: KMZ68_06460.
* D-Glucose 1-phosphate <=> D-Glucose 6-phosphate (R08639, EC 5.4.2.2). Catalysed by phosphoglucomutase: pgm; phosphomannomutase / phosphoglucomutase: KMZ68_24425.
* D-Glucose 6-phosphate <=> D-Glucose. ATP + D-Glucose <=> ADP + D-Glucose 6-phosphate (R00299, EC 2.7.1.2). Catalysed by glucokinase: glk (KMZ68_08500).
* D-Gluconic acid <=> 6-Phospho-D-gluconate. ATP + D-Gluconic acid <=> ADP + 6-Phospho-D-gluconate (R01737, EC 2.7.1.12). Catalysed by gluconokinase: KMZ68_06445.
* D-Glucose 6-phosphate <=> D-Fructose 6-phosphate (R00771, EC 5.3.1.9). Catalysed by transaldolase / glucose-6-phosphate isomerase: KMZ68_06460.
* Starch <=> D-Glucose 1-phosphate. Starch + Orthophosphate <=> Amylose + D-Glucose 1-phosphate (R02111, EC 2.4.1.1). Catalysed by 4-alpha-glucanotransferase: malQ (KMZ68_06435).
* Starch <=> Maltose + Dextrin. Starch <=> Dextrin + Maltose (R02112, EC 3.2.1.1). Catalysed by maltose alpha-D-glucosyltransferase / alpha-amylase: treS (KMZ68_06425).
* Maltodextrin <=> Maltose. Maltodextrin + H2O <=> Maltose (R11262, EC 3.2.1.1). Catalysed by maltose alpha-D-glucosyltransferase / alpha-amylase: treS.
* L-Homoserine <=> O-Succinyl-L-homoserine. Succinyl-CoA + L-Homoserine <=> CoA + O-Succinyl-L-homoserine (R01777, EC 2.3.1.46). Catalysed by homoserine O-acetyltransferase/O-succinyltransferase: KMZ68_00075, KMZ68_04690, KMZ68_25385.
* Succinate <=> Succinyl-CoA. ATP + Succinate + CoA <=> ADP + Orthophosphate + Succinyl-CoA (R00405, EC 6.2.1.5). Catalysed by succinyl-CoA synthetase alpha subunit: sucD (KMZ68_01890); succinyl-CoA synthetase beta subunit: sucC (KMZ68_01880).
* Succinate <=> Fumarate. Quinone + Succinate <=> Hydroquinone + Fumarate (R02164, EC 1.3.5.1). Catalysed by succinate dehydrogenase flavoprotein subunit: KMZ68_01555; succinate dehydrogenase iron-sulfur subunit: KMZ68_01550; succinate dehydrogenase cytochrome b subunit: sdhC (KMZ68_01565); succinate dehydrogenase membrane anchor subunit: sdhD (KMZ68_01560).
* Fe-coproporphyrin III <=> Coproporphyrin III. Fe-coproporphyrin III + 2 H+ <=> Coproporphyrin III + Fe2+ (R11329, EC 4.99.1.9). Catalysed by protoporphyrin/coproporphyrin ferrochelatase: hemH.
* Aminofructose 6-phosphate <=> Iminoerythrose 4-phosphate. Aminofructose 6-phosphate + D-Ribose 5-phosphate <=> Iminoerythrose 4-phosphate + Sedoheptulose 7-phosphate (R06590, EC 2.2.1.1). Catalysed by transketolase: tkt.
* AMP <=> ADP. ATP + AMP <=> 2 ADP (R00127, EC 2.7.4.3). Catalysed by adenylate kinase: KMZ68_16570.
* IMP <=> 1-(5'-Phosphoribosyl)-5-formamido-4-imidazolecarboxamide. IMP + H2O <=> 1-(5'-Phosphoribosyl)-5-formamido-4-imidazolecarboxamide (R01127, EC 3.5.4.10). Catalysed by phosphoribosylaminoimidazolecarboxamide formyltransferase / IMP cyclohydrolase: purH (KMZ68_01230).
* IMP <=> Xanthosine 5'-phosphate. IMP + NAD+ + H2O <=> Xanthosine 5'-phosphate + NADH + H+ (R01130, EC 1.1.1.205). Catalysed by IMP dehydrogenase: guaB (KMZ68_11495).
* Xanthosine 5'-phosphate <=> Xanthine. Xanthosine 5'-phosphate + Diphosphate <=> Xanthine + 5-Phospho-alpha-D-ribose 1-diphosphate (R02142, EC 2.4.2.22). Catalysed by xanthine phosphoribosyltransferase: gpt (KMZ68_17315).
* Xanthosine 5'-phosphate <=> Xanthosine. Xanthosine 5'-phosphate + H2O <=> Xanthosine + Orthophosphate (R02719, EC 3.1.3.5). Catalysed by 5'/3'-nucleotidase: surE (KMZ68_14505).
* Sulfate <=> Adenylyl sulfate. ATP + Sulfate <=> Diphosphate + Adenylyl sulfate (R00529, EC 2.7.7.4). Catalysed by bifunctional enzyme CysN/CysC: cysC (KMZ68_23250); sulfate adenylyltransferase subunit 2: KMZ68_23245.
* Ethanol <=> Acetaldehyde. Ethanol + NAD+ <=> Acetaldehyde + NADH + H+ (R00754, EC 1.1.1.1). Catalysed by alcohol dehydrogenase: KMZ68_08840, KMZ68_16845; S-(hydroxymethyl)glutathione dehydrogenase / alcohol dehydrogenase: KMZ68_16275, KMZ68_23975; alcohol dehydrogenase, propanol-preferring: KMZ68_08840, KMZ68_12010, KMZ68_19335.
* L-Leucine <=> 4-Methyl-2-oxopentanoate. L-Leucine + 2-Oxoglutarate <=> 4-Methyl-2-oxopentanoate + L-Glutamate (R01090, EC 2.6.1.42). Catalysed by branched-chain amino acid aminotransferase: KMZ68_21855.
* Butanoyl-CoA <=> Crotonoyl-CoA. Butanoyl-CoA + FAD <=> FADH2 + Crotonoyl-CoA (R01175, EC 1.3.8.7). Catalysed by acyl-CoA dehydrogenase: KMZ68_24980.
* Phenyllactate <=> Phenylpyruvate. Phenyllactate + NAD+ <=> Phenylpyruvate + NADH + H+ (R01370, EC 1.1.1.237). Catalysed by hydroxycarboxylate dehydrogenase B: KMZ68_09630.
* Phenyllactate <=> Phenylpyruvate. Phenyllactate + NADP+ <=> Phenylpyruvate + NADPH + H+ (R01371, EC 1.1.1.237). Catalysed by hydroxycarboxylate dehydrogenase B: KMZ68_09630.
* beta-D-Glucose <=> beta-D-Glucose 6-phosphate. ATP + beta-D-Glucose <=> ADP + beta-D-Glucose 6-phosphate (R01600, EC 2.7.1.2). Catalysed by glucokinase: glk.
* Apo-[acyl-carrier protein] <=> Acyl-carrier protein. CoA + Apo-[acyl-carrier protein] <=> Adenosine 3',5'-bisphosphate + Acyl-carrier protein (R01625, EC 2.7.8.7). Catalysed by holo-[acyl-carrier protein] synthase: acpS (KMZ68_15690).
* alpha-D-Glucose <=> alpha-D-Glucose 6-phosphate. ATP + alpha-D-Glucose <=> ADP + alpha-D-Glucose 6-phosphate (R01786, EC 2.7.1.2). Catalysed by glucokinase: glk.
* Prunasin <=> Mandelonitrile. Prunasin + H2O <=> Mandelonitrile + D-Glucose (R02558, EC 3.2.1.21). Catalysed by beta-glucosidase: KMZ68_05755, KMZ68_08505.
* Prunasin <=> Amygdalin. Prunasin + D-Glucose <=> Amygdalin + H2O (R02985, EC 3.2.1.21). Catalysed by beta-glucosidase: KMZ68_05755, KMZ68_08505.
* (S)-3-Hydroxybutanoyl-CoA <=> Crotonoyl-CoA. (S)-3-Hydroxybutanoyl-CoA <=> Crotonoyl-CoA + H2O (R03026, EC 4.2.1.150, 4.2.1.17). Catalysed by enoyl-CoA hydratase: KMZ68_09895; short-chain-enoyl-CoA hydratase: KMZ68_13670.
* (S)-2-Methylbutanoyl-CoA <=> 2-Methylbut-2-enoyl-CoA. (S)-2-Methylbutanoyl-CoA + Acceptor <=> 2-Methylbut-2-enoyl-CoA + Reduced acceptor (R03172, EC 1.3.8.7). Catalysed by acyl-CoA dehydrogenase: KMZ68_24980.
* Links (S)-2-Methylbutanoyl-CoA and CoA. (S)-2-Methylbutanoyl-CoA + Enzyme N6-(dihydrolipoyl)lysine <=> CoA + [Dihydrolipoyllysine-residue (2-methylpropanoyl)transferase] S-(2-methylbutanoyl)dihydrolipoyllysine (R03174, EC 2.3.1.168). Catalysed by 2-oxoisovalerate dehydrogenase E2 component (dihydrolipoyl transacylase): KMZ68_25875.
* (R)-3-(4-Hydroxyphenyl)lactate <=> 3-(4-Hydroxyphenyl)pyruvate. (R)-3-(4-Hydroxyphenyl)lactate + NAD+ <=> 3-(4-Hydroxyphenyl)pyruvate + NADH + H+ (R03337, EC 1.1.1.237). Catalysed by hydroxycarboxylate dehydrogenase B: KMZ68_09630.
* (R)-3-(4-Hydroxyphenyl)lactate <=> 3-(4-Hydroxyphenyl)pyruvate. (R)-3-(4-Hydroxyphenyl)lactate + NADP+ <=> 3-(4-Hydroxyphenyl)pyruvate + NADPH + H+ (R03339, EC 1.1.1.237). Catalysed by hydroxycarboxylate dehydrogenase B: KMZ68_09630.
* 5-Phosphoribosylamine <=> 5'-Phosphoribosylglycinamide. ATP + 5-Phosphoribosylamine + Glycine <=> ADP + Orthophosphate + 5'-Phosphoribosylglycinamide (R04144, EC 6.3.4.13). Catalysed by phosphoribosylamine---glycine ligase: purD (KMZ68_22020).
* 5'-Phosphoribosyl-N-formylglycinamide <=> 2-(Formamido)-N1-(5'-phosphoribosyl)acetamidine. ATP + 5'-Phosphoribosyl-N-formylglycinamide + L-Glutamine + H2O <=> ADP + Orthophosphate + 2-(Formamido)-N1-(5'-phosphoribosyl)acetamidine + L-Glutamate (R04463, EC 6.3.5.3). Catalysed by phosphoribosylformylglycinamidine synthase subunit PurS: purS (KMZ68_17850); phosphoribosylformylglycinamidine synthase subunit PurQ / glutaminase: purQ; phosphoribosylformylglycinamidine synthase subunit PurL: purL (KMZ68_17795).
* 2-(Formamido)-N1-(5'-phosphoribosyl)acetamidine <=> Aminoimidazole ribotide. ATP + 2-(Formamido)-N1-(5'-phosphoribosyl)acetamidine <=> ADP + Orthophosphate + Aminoimidazole ribotide (R04208, EC 6.3.3.1). Catalysed by phosphoribosylformylglycinamidine cyclo-ligase: purM (KMZ68_12100).
* Aminoimidazole ribotide <=> 5-Carboxyamino-1-(5-phospho-D-ribosyl)imidazole. ATP + Aminoimidazole ribotide + HCO3- <=> ADP + Orthophosphate + 5-Carboxyamino-1-(5-phospho-D-ribosyl)imidazole (R07404, EC 6.3.4.18). Catalysed by 5-(carboxyamino)imidazole ribonucleotide synthase: KMZ68_05170.
* 5-Carboxyamino-1-(5-phospho-D-ribosyl)imidazole <=> 1-(5-Phospho-D-ribosyl)-5-amino-4-imidazolecarboxylate (R07405, EC 5.4.99.18). Catalysed by 5-(carboxyamino)imidazole ribonucleotide mutase: purE (KMZ68_05175).
* 1-(5'-Phosphoribosyl)-5-amino-4-imidazolecarboxamide <=> 1-(5'-Phosphoribosyl)-5-formamido-4-imidazolecarboxamide. 10-Formyltetrahydrofolate + 1-(5'-Phosphoribosyl)-5-amino-4-imidazolecarboxamide <=> Tetrahydrofolate + 1-(5'-Phosphoribosyl)-5-formamido-4-imidazolecarboxamide (R04560, EC 2.1.2.3). Catalysed by phosphoribosylaminoimidazolecarboxamide formyltransferase / IMP cyclohydrolase: purH.
* (2S,3S)-3-Hydroxy-2-methylbutanoyl-CoA <=> 2-Methylbut-2-enoyl-CoA. (2S,3S)-3-Hydroxy-2-methylbutanoyl-CoA <=> 2-Methylbut-2-enoyl-CoA + H2O (R04204, EC 4.2.1.17). Catalysed by enoyl-CoA hydratase: KMZ68_09895.
* 2-Octaprenyl-6-methoxy-1,4-benzoquinone <=> 2-Octaprenyl-3-methyl-6-methoxy-1,4-benzoquinone. 2-Octaprenyl-6-methoxy-1,4-benzoquinone + S-Adenosyl-L-methionine <=> 2-Octaprenyl-3-methyl-6-methoxy-1,4-benzoquinone + S-Adenosyl-L-homocysteine (R04990). Catalysed by demethylmenaquinone methyltransferase / 2-methoxy-6-polyprenyl-1,4-benzoquinol methylase: ubiE.
* 2-Octaprenyl-3-methyl-5-hydroxy-6-methoxy-1,4-benzoquinone <=> Ubiquinone-8. 2-Octaprenyl-3-methyl-5-hydroxy-6-methoxy-1,4-benzoquinone + S-Adenosyl-L-methionine <=> Ubiquinone-8 + S-Adenosyl-L-homocysteine (R05614, EC 2.1.1.64). Catalysed by 2-polyprenyl-6-hydroxyphenyl methylase / 3-demethylubiquinone-9 3-methyltransferase: ubiG.
* Diplopterol <=> Squalene. Squalene + H2O <=> Diplopterol (R07323, EC 4.2.1.129). Catalysed by squalene-hopene/tetraprenyl-beta-curcumene cyclase: shc (KMZ68_09720).
* UDP-glucose <=> D-Glucose 1-phosphate. UTP + D-Glucose 1-phosphate <=> Diphosphate + UDP-glucose (R00289, EC 2.7.7.9). Catalysed by UTP--glucose-1-phosphate uridylyltransferase: KMZ68_23095.
* alpha,alpha'-Trehalose 6-phosphate <=> alpha,alpha-Trehalose. alpha,alpha'-Trehalose 6-phosphate + H2O <=> alpha,alpha-Trehalose + Orthophosphate (R02778, EC 3.1.3.12). Catalysed by trehalose 6-phosphate phosphatase: otsB (KMZ68_02495).
* (S)-3-Methyl-2-oxopentanoic acid + Enzyme N6-(lipoyl)lysine <=> [Dihydrolipoyllysine-residue (2-methylpropanoyl)transferase] S-(2-methylbutanoyl)dihydrolipoyllysine + CO2 (R04225, EC 1.2.4.4). Catalysed by 2-oxoisovalerate dehydrogenase E1 component subunit alpha: pdhA (KMZ68_25865).
* Enzyme N6-(dihydrolipoyl)lysine + NAD+ <=> Enzyme N6-(lipoyl)lysine + NADH + H+ (R07618, EC 1.8.1.4). Catalysed by dihydrolipoyl dehydrogenase: KMZ68_01915, lpdA.

Other genes on the map:
* ppdK (KMZ68_07840): pyruvate, phosphate dikinase [K01006; EC 2.7.9.1]
* KMZ68_13045: pyruvate, orthophosphate dikinase [K01006; EC 2.7.9.1]
* plsX (KMZ68_15430): phosphate acyltransferase PlsX [K03621; EC 2.3.1.274]

Modules complete in this genome:
* Valine/isoleucine biosynthesis, pyruvate => valine / 2-oxobutanoate => isoleucine (M00019)
* Cysteine biosynthesis, serine => cysteine (M00021)
* Shikimate pathway, phosphoenolpyruvate + erythrose-4P => chorismate (M00022)
* Tryptophan biosynthesis, chorismate => tryptophan (M00023)
* Histidine biosynthesis, PRPP => histidine (M00026)
* Glyoxylate cycle (M00012)
* Leucine biosynthesis, 2-oxoisovalerate => 2-oxoisocaproate (M00432)

Related pathways:
* Glycolysis / Gluconeogenesis; Citrate cycle (TCA cycle); Pentose phosphate pathway; Ascorbate and aldarate metabolism; Mycolic acid biosynthesis; Ubiquinone and other terpenoid-quinone biosynthesis; Arginine biosynthesis; Purine metabolism; Alanine, aspartate and glutamate metabolism; Glycine, serine and threonine metabolism; Monobactam biosynthesis; Cysteine and methionine metabolism; Valine, leucine and isoleucine degradation; Valine, leucine and isoleucine biosynthesis; Lysine biosynthesis; Carbapenem biosynthesis; Histidine metabolism; Tryptophan metabolism; Phenylalanine, tyrosine and tryptophan biosynthesis; Novobiocin biosynthesis; Phenazine biosynthesis; Phosphonate and phosphinate metabolism; Cyanoamino acid metabolism; Starch and sucrose metabolism; Streptomycin biosynthesis; Polyketide sugar unit biosynthesis; Acarbose and validamycin biosynthesis; Glycerophospholipid metabolism; Glyoxylate and dicarboxylate metabolism; Butanoate metabolism; Riboflavin metabolism; Pantothenate and CoA biosynthesis; Porphyrin metabolism; Terpenoid backbone biosynthesis; Carotenoid biosynthesis; Sesquiterpenoid and triterpenoid biosynthesis; Biosynthesis of various plant secondary metabolites; Biosynthesis of vancomycin group antibiotics
